Selenocompound metabolism - Campylobacter jejuni 4031
KEGG pathway cjx00450
Organism: Campylobacter jejuni 4031 (Prokaryotes > Bacteria > Campylobacterota > Campylobacter)
Projected from a reference pathway through KEGG orthologs, so not all of it need apply to this organism.
Only part of this genome's gene assignments is listed here.
Class: Metabolism > Metabolism of other amino acids

Reactions
  Hydrogen selenide => Selenophosphoric acid. ATP + Hydrogen selenide + H2O <=> AMP + Selenophosphoric acid + Orthophosphate (R03595, EC 2.7.9.3). Catalysed by selenide, water dikinase: BN867_14730.
  L-Seryl-tRNA(Sec) + Selenophosphoric acid => L-Selenocysteinyl-tRNA(Sec). L-Seryl-tRNA(Sec) + Selenophosphoric acid <=> L-Selenocysteinyl-tRNA(Sec) + Orthophosphate (R08219, EC 2.9.1.1). Catalysed by L-seryl-tRNA(Ser) seleniumtransferase: BN867_13620.
  Selenate => Adenylyl selenate. ATP + Selenate <=> Diphosphate + Adenylyl selenate (R04929, EC 2.7.7.4). Catalysed by sulfate adenylyltransferase: BN867_13970, BN867_15780.
  L-Selenocystathionine => Selenohomocysteine. L-Selenocystathionine + H2O <=> Selenohomocysteine + Ammonia + Pyruvate (R04941, EC 4.4.1.13). Catalysed by cysteine-S-conjugate beta-lyase: BN867_13740.
  Selenohomocysteine => L-Selenomethionine. Selenohomocysteine + 5-Methyltetrahydropteroyltri-L-glutamate <=> L-Selenomethionine + Tetrahydropteroyltri-L-glutamate (R09365, EC 2.1.1.14). Catalysed by 5-methyltetrahydropteroyltriglutamate--homocysteine methyltransferase: BN867_11960.
  L-Selenomethionine => Selenomethionyl-tRNA(Met). ATP + L-Selenomethionine + tRNA(Met) <=> AMP + Diphosphate + Selenomethionyl-tRNA(Met) (R04773, EC 6.1.1.10). Catalysed by methionyl-tRNA synthetase: BN867_08350.
  Selenite => Hydrogen selenide. Hydrogen selenide + 3 NADP+ + 3 H2O <=> Selenite + 3 NADPH + 5 H+ (R03596, EC 1.8.1.9). Catalysed by thioredoxin reductase (NADPH): BN867_01380, BN867_05690.
  Methylselenic acid => Methaneselenol. 2 NADPH + 2 H+ + Methylselenic acid <=> 2 NADP+ + 2 H2O + Methaneselenol (R09372, EC 1.8.1.9). Catalysed by thioredoxin reductase (NADPH): BN867_01380, BN867_05690.
